One subsystem of SRR22360817_bin.7 (ParkinsonLab/Chicken_microbiome), a genome-scale metabolic model of an organism or community that the file does not name: 3 reactions and 1 gene.

1. 2-dehydro-3-deoxy-D-galactonate-6-phosphate D-glyceraldehyde-3-phosphate-lyase (pyruvate-forming), EC 4.1.2.55, 4.1.2.14
   2-Dehydro-3-deoxy-D-galactonate 6-phosphate <=> Pyruvate + Glyceraldehyde3-phosphate  (cytosol)
   Genes: k141_98756_1269_658
   KEGG R01064; MetaNetX MNXR97220

2. 2-dehydro-3-deoxy-D-gluconate-6-phosphate D-glyceraldehyde-3-phosphate-lyase, EC 4.1.2.55, 4.1.2.14
   2-Keto-3-deoxy-6-phosphogluconate <=> Pyruvate + Glyceraldehyde3-phosphate  (cytosol)
   Genes: k141_98756_1269_658
   KEGG R05605; MetaNetX MNXR97897

3. D-4-Hydroxy-2-oxoglutarate glyoxylate-lyase, EC 4.1.2.55, 4.1.2.14
   (2R)-2-hydroxy-4-oxopentanedioate <=> Pyruvate + Glyoxalate  (cytosol)
   Genes: k141_98756_1269_658

Subsystem: Entner-Doudoroff shunt